One subsystem of AGORA2 Escherichia coli 99 0839, a genome-scale metabolic model of Escherichia coli 99 0839, version 2.01: 7 reactions and 6 genes.

reaction | equation | compartment | EC | gene rule | PMID
carbamate hydro-lyase | Cyanate + H2O → Carbamate | cytosol | 4.2.1.104 | WP_000616247.1 or BC42_RS21130 | -
carbamate hydro-lyase | Carbamate + 2 H+ ⇌ CO2 + Ammonium | cytosol | 4.2.1.104 | BC42_RS21130 or WP_000616247.1 | -
Cyanate C-N-lyase | Cyanate + H+ + Bicarbonate ⇌ Carbamate + CO2 | cytosol | - | BC42_RS21130 or WP_000616247.1 | -
NADH:hydroxylamine oxidoreductase | H2O + NAD+ + Ammonium ⇌ 2 H+ + Hydroxylamine + NADH | cytosol | - | WP_000458817.1 or BC42_RS18515 | -
nitric oxide dioxygenase | NADH + 2 Nitric oxide + 2 O2 → H+ + NAD+ + 2 Nitrate | cytosol | 1.14.12.17 | 1005432.3.3281_88.peg | -
nitric oxide dioxygenase | NADPH + 2 Nitric oxide + 2 O2 → H+ + NADP+ + 2 Nitrate | cytosol | 1.14.12.17 | 1005432.3.3281_88.peg | -
Ureidoglycolate hydrolase | H2O + 2 H+ + (-)-Ureidoglycolate → CO2 + glyoxylate + 2 Ammonium | cytosol | 3.5.3.19 | BC42_RS20290 | -

Genes: WP_000616247.1, BC42_RS21130, WP_000458817.1, BC42_RS18515, 1005432.3.3281_88.peg, BC42_RS20290

Subsystem: Nitrogen metabolism